Leaf405 (apachecolab/GEM-Generation-Pipeline): Lysine metabolism
Organism: an organism or community that the file does not name
19 reactions and 14 genes.

1. Dihydrodipicolinate synthase (DHDPS)
   L-Aspartate 4-semialdehyde + Pyruvate -> 2,3-Dihydrodipicolinate + 2 H_2O + H+  (cytosol)
   Genes: WP_055982517.1

2. Dihydrodipicolinate reductase (NADH) reversible (DHDPRx_r), EC 1.3.1.26
   2,3-Dihydrodipicolinate + H+ + NADH -> NAD+ + 2,3,4,5-Tetrahydrodipicolinate  (cytosol)
   Genes: WP_055982947.1

3. Tetrahydrodipicolinate succinylase (THDPS), EC 2.3.1.117
   H_2O + Succinyl-CoA + 2,3,4,5-Tetrahydrodipicolinate -> CoA + N-Succinyl-2-L-amino-6-oxoheptanedioate  (cytosol)
   Genes: WP_055986992.1 or WP_055987655.1

4. Succinyldiaminopimelate transaminase (SDPTA), EC 2.6.1.17
   2-Oxoglutarate + N-Succinyl-LL-2,6-diaminoheptanedioate <-> L-Glutamate + N-Succinyl-2-L-amino-6-oxoheptanedioate  (cytosol)

5. 2 aminoadipate transaminase (AATA), EC 2.6.1.39
   2 Oxoadipate + L-Glutamate <-> L 2 Aminoadipate + 2-Oxoglutarate  (cytosol)

6. E N-acetyl-L,L-diaminopimelate aminotransferase (ADAPAT), EC 2.6.1.-
   L-Glutamate + N-Acetyl-L-2-amino-6-oxopimelate <-> 2-Oxoglutarate + N6-Acetyl-LL-2,6-diaminoheptanedioate  (cytosol)
   Genes: WP_055986787.1

7. 5-aminopentanoate:2-oxoglutarate aminotransferase (APTNAT), EC 2.6.1.48
   5-Aminopentanoate + 2-Oxoglutarate <-> L-Glutamate + 5-Oxopentanoate  (cytosol)

8. Glutarate-semialdehyde:NAD+ oxidoreductase (OXPTNDH), EC 1.2.1.20
   H_2O + NAD+ + 5-Oxopentanoate <-> Glutarate + 2 H+ + NADH  (cytosol)
   Genes: WP_055981626.1

9. Glutaryl-CoA synthetase (GLCOAS), EC 6.2.1.6
   ATP + CoA + Glutarate -> ADP + Glutaryl-CoA mitochondria + Phosphate  (cytosol)
   Genes: WP_055984748.1

10. Cadaverine aminotranferase (DAPAT)
   1,5-Diaminopentane + 2-Oxoglutarate -> L-Glutamate + H_2O + H+ + Piperideine  (cytosol)

11. L-aminoadipate-semialdehyde dehydrogenase (NADH) (AASAD3), EC 1.2.1.31
   L 2 Aminoadipate 6 semialdehyde + H_2O + NAD+ -> L 2 Aminoadipate + 2 H+ + NADH  (cytosol)
   Genes: WP_055986977.1

12. N-acetyl-L,L-diaminopimelate deacetylase (DAPDA), EC 3.5.1.47
   H_2O + N6-Acetyl-LL-2,6-diaminoheptanedioate <-> LL-2,6-Diaminoheptanedioate + Acetate  (cytosol)

13. Diaminopimelate epimerase (DAPE), EC 5.1.1.7
   LL-2,6-Diaminoheptanedioate <-> Meso-2,6-Diaminoheptanedioate  (cytosol)
   Genes: WP_055979936.1

14. Diaminopimelate decarboxylase (DAPDC), EC 4.1.1.20
   Meso-2,6-Diaminoheptanedioate + H+ -> CO_2 + L-Lysine  (cytosol)
   Genes: WP_185113812.1

15. Lysine decarboxylase (LYSDC), EC 4.1.1.18
   H+ + L-Lysine -> 1,5-Diaminopentane + CO_2  (cytosol)
   Genes: WP_055985185.1

16. Piperideine dehydrogenase (PPRDNDH), EC 1.5.1
   2 H_2O + NAD+ + Piperideine -> 5-Aminopentanoate + H+ + NADH  (cytosol)

17. Succinyl-diaminopimelate desuccinylase (SDPDS), EC 3.5.1.18
   H_2O + N-Succinyl-LL-2,6-diaminoheptanedioate -> LL-2,6-Diaminoheptanedioate + Succinate  (cytosol)
   Genes: WP_055979834.1 or WP_055982615.1

18. Dihydrodipicolinate reductase (NADPH) (DHDPRy), EC 1.3.1.26
   2,3-Dihydrodipicolinate + H+ + NADPH -> NADP+ + 2,3,4,5-Tetrahydrodipicolinate  (cytosol)
   Genes: WP_055982947.1

19. ODH2E
   2 Oxoadipate + CoA + NAD+ -> CO_2 + Glutaryl-CoA mitochondria + NADH  (cytosol)
   Genes: WP_055987336.1